Organism: Homo sapiens
Category: Metabolic

Summary
A triglyceride (TG, triacylglycerol, TAG, or triacylglyceride) is an ester derived from glycerol and three fatty acids. Triglycerides are the main constituents of body fat in humans and other animals, as well as vegetable fat. They are also present in the blood to enable the bidirectional transference of adipose fat and blood glucose from the liver, and are a major component of human skin oils. (Wikipedia) De novo biosynthesis of triglycerides is also known as the phosphatidic acid pathway, and it is mainly associated with the liver and adipose tissue. All membrane-localized enzymes are coloured dark green in the image. First, dihydroxyacetone phosphate (or glycerone phosphate) from glycolysis is used by the cytosolic enzyme glycerol-3-phosphate dehydrogenase [NAD(+)] to synthesize sn-glycerol 3-phosphate. Second, the mitochondrial outer membrane enzyme glycerol-3-phosphate acyltransferase esterifies an acyl-group to the sn-1 position of sn-glycerol 3-phosphate to form 1-acyl-sn-glycerol 3-phosphate (lysophosphatidic acid or LPA). The next three steps are localized to the endoplasmic reticulum membrane. The enzyme 1-acyl-sn-glycerol-3-phosphate acyltransferase converts LPA into phosphatidic acid (1,2-diacyl-sn-glycerol 3-phosphate) by esterifying an acyl-group to the sn-2 position of the glycerol backbone. Next, magnesium-dependent phosphatidate phosphatase catalyzes the conversion of phosphatidic acid into diacylglycerol. Last, the enzyme diacylglycerol O-acyltransferase synthesizes triacylglycerol from diacylglycerol and a fatty acyl-CoA.

Reactions
1. NADH + Dihydroxyacetone phosphate + Hydrogen Ion => NAD + Glycerol 3-phosphate; catalyst: Glycerol-3-phosphate dehydrogenase [NAD(+)], cytoplasmic (GPD1)
2. Docosanoyl-CoA + Glycerol 3-phosphate => Coenzyme A + LPA(22:0/0:0); catalyst: Glycerol-3-phosphate acyltransferase 1, mitochondrial (GPAM)
3. Myristoleoyl-CoA + LPA(22:0/0:0) => Coenzyme A + PA(22:0/14:1(9Z)); catalyst: 1-acyl-sn-glycerol-3-phosphate acyltransferase alpha (AGPAT1)
4. PA(22:0/14:1(9Z)) + Water => DG(22:0/14:1(9Z)/0:0) + Phosphate; catalyst: Phosphatidate phosphatase LPIN1 (LPIN1)
5. DG(22:0/14:1(9Z)/0:0) + Docosahexaenoyl-CoA => Coenzyme A + TG(22:0/14:1(9Z)/22:6(4Z,7Z,10Z,13Z,16Z,19Z)); catalyst: Diacylglycerol O-acyltransferase 1 (DGAT1)

Linked pathways
Glycolysis via Dihydroxyacetone phosphate

Proteins
Glycerol-3-phosphate acyltransferase 1, mitochondrial (GPAM, Q9HCL2); Glycerol-3-phosphate dehydrogenase [NAD(+)], cytoplasmic (GPD1, P21695); 1-acyl-sn-glycerol-3-phosphate acyltransferase alpha (AGPAT1, Q99943); Diacylglycerol O-acyltransferase 1 (DGAT1, O75907); Phosphatidate phosphatase LPIN1 (LPIN1, Q14693)

Metabolites
Coenzyme A; DG(22:0/14:1(9Z)/0:0); Dihydroxyacetone phosphate; Docosahexaenoyl-CoA; Docosanoyl-CoA; Glycerol 3-phosphate; Hydrogen Ion; LPA(22:0/0:0); Myristoleoyl-CoA; NAD; NADH; PA(22:0/14:1(9Z)); Phosphate; TG(22:0/14:1(9Z)/22:6(4Z,7Z,10Z,13Z,16Z,19Z)); Water

References
PMID 18238778, PMID 21873652, PMID 16214399, PMID 8944226, PMID 24549054, PMID 7772607, PMID 14702039, PMID 17974005

Pathway: De Novo Triacylglycerol Biosynthesis TG(22:0/14:1(9Z)/22:6(4Z,7Z,10Z,13Z,16Z,19Z)) (SMP0019653, PW020528)